beta-Alanine metabolism in Clostridiales bacterium CIM:MAG 701 (metagenomic species pangenome msp_0461)
Subsystem of Gut microbiome atlas model msp_0461, a genome-scale metabolic model of Clostridiales bacterium CIM:MAG 701 (metagenomic species pangenome msp_0461). It holds 6 reactions.
The model file names no subsystems; reactions are grouped by the subsystem or pathway that their identifiers have in BiGG, VMH, KEGG or MetaCyc, so a group may be only a fragment of its pathway.

1. Malonyl-CoA carboxy-lyase (rxn00174), EC 4.1.1.9
   H+ + Malonyl-CoA → CO2 + Acetyl-CoA  (cytosol)

2. beta-Aminopropion aldehyde:NAD+ oxidoreductase (rxn00653), EC 1.2.1.3
   H2O + NAD + 3-Aminopropanal → NADH + 2 H+ + beta-Alanine  (cytosol)

3. L-Lysine:beta-alanine ligase (AMP-forming) (rxn00659), EC 6.3.2.11
   ATP + L-Lysine + beta-Alanine → PPi + AMP + beta-Alanyl-L-lysine  (cytosol)

4. L-Arginine:beta-alanine ligase (AMP-forming) (rxn00661), EC 6.3.2.11
   ATP + L-Arginine + beta-Alanine → PPi + AMP + beta-Alanyl-L-arginine  (cytosol)

5. 3-Hydroxypropionyl-CoA hydro-lyase (rxn02181), EC 4.2.1.17
   3-Hydroxypropanoyl-CoA ⇌ H2O + Acrylyl-CoA  (cytosol)

6. Propanoyl-CoA:(acceptor) 2,3-oxidoreductase (rxn00673), EC 1.3.99.3
   Acrylyl-CoA + FADH2 → FAD + Propionyl-CoA  (cytosol)